One subsystem of Lahtvee2016 - Automatically generated model for S. cerevisiae - temp38_3 (BioModels MODEL1511100030), a genome-scale metabolic model of Saccharomyces cerevisiae: 40 reactions.

1. Acetyl-CoA carboxylase, EC 6.4.1.2
   ATP + acetyl-CoA + CO2 + H2O <-> ADP + malonyl-CoA + phosphate  (cytosol)

2. [Acyl-carrier-protein] malonyltransferase, EC 2.3.1.39
   malonyl-CoA + acyl-carrier protein <-> coenzyme A + malonyl-[acp]  (cytosol)

3. 3-oxoacyl-[acyl-carrier-protein] synthase, EC 2.3.1.41
   acetyl-[acp] + malonyl-[acp] -> CO2 + acetoacetyl-[acp] + acyl-carrier protein  (cytosol)

4. 3-oxoacyl-[acyl-carrier-protein] reductase, EC 1.1.1.100
   NADPH + acetoacetyl-[acp] <-> NADP(+) + (R)-3-hydroxybutanoyl-[acp]  (cytosol)

5. 3-hydroxyacyl-[acyl-carrier-protein] dehydrase, EC 4.2.1.61
   (R)-3-hydroxybutanoyl-[acp] -> H2O + trans-but-2-enoyl-[acp]  (cytosol)

6. Enoyl-[acyl-carrier-protein] reductase [NADH], EC 1.3.1.9
   NADPH + trans-but-2-enoyl-[acp] <-> NADP(+) + butyryl-[acp]  (cytosol)

7. Enoyl-[acyl-carrier-protein] reductase [NADH], EC 1.3.1.9
   NADPH + trans-hex-2-enoyl-[acp] <-> NADP(+) + hexanoyl-[acp]  (cytosol)

8. Enoyl-[acyl-carrier-protein] reductase [NADH], EC 1.3.1.9
   NADPH + trans-oct-2-enoyl-[acp] <-> NADP(+) + octanoyl-[acp]  (cytosol)

9. Enoyl-[acyl-carrier-protein] reductase [NADH], EC 1.3.1.9
   NADPH + trans-dec-2-enoyl-[acp] <-> NADP(+) + decanoyl-[acp]  (cytosol)

10. Enoyl-[acyl-carrier-protein] reductase [NADH], EC 1.3.1.9
   NADPH + trans-dodec-2-enoyl-[acp] <-> NADP(+) + dodecanoyl-[acp]  (cytosol)

11. Enoyl-[acyl-carrier-protein] reductase [NADH], EC 1.3.1.9
   NADPH + trans-tetradec-2-enoyl-[acp] <-> NADP(+) + tetradecanoyl-[acp]  (cytosol)

12. Enoyl-[acyl-carrier-protein] reductase [NADH], EC 1.3.1.9
   NADPH + trans-octadec-2-enoyl-[acp] <-> NADP(+) + stearoyl-[acp]  (cytosol)

13. 3-oxoacyl-[acyl-carrier-protein] reductase, EC 1.1.1.100
   NADPH + 3-oxohexanoyl-[acp] <-> NADP(+) + (R)-3-hydroxyhexanoyl-[acp]  (cytosol)

14. 3-hydroxyacyl-[acyl-carrier-protein] dehydrase, EC 4.2.1.61
   (R)-3-hydroxyhexanoyl-[acp] -> H2O + trans-hex-2-enoyl-[acp]  (cytosol)

15. 3-oxoacyl-[acyl-carrier-protein] reductase, EC 1.1.1.100
   NADPH + 3-oxooctanoyl-[acp] <-> NADP(+) + (R)-3-hydroxyoctanoyl-[acp]  (cytosol)

16. 3-hydroxyacyl-[acyl-carrier-protein] dehydrase, EC 4.2.1.61
   (R)-3-hydroxyoctanoyl-[acp] -> H2O + trans-oct-2-enoyl-[acp]  (cytosol)

17. 3-oxoacyl-[acyl-carrier-protein] reductase, EC 1.1.1.100
   NADPH + 3-oxodecanoyl-[acp] <-> NADP(+) + (R)-3-hydroxydecanoyl-[acp]  (cytosol)

18. 3-hydroxyacyl-[acyl-carrier-protein] dehydrase, EC 4.2.1.61
   (R)-3-hydroxydecanoyl-[acp] -> H2O + trans-dec-2-enoyl-[acp]  (cytosol)

19. 3-oxoacyl-[acyl-carrier-protein] reductase, EC 1.1.1.100
   NADPH + 3-oxododecanoyl-[acp] <-> NADP(+) + (R)-3-hydroxydodecanoyl-[acp]  (cytosol)

20. 3-hydroxyacyl-[acyl-carrier-protein] dehydrase, EC 4.2.1.61
   (R)-3-hydroxydodecanoyl-[acp] -> H2O + trans-dodec-2-enoyl-[acp]  (cytosol)

21. 3-oxoacyl-[acyl-carrier-protein] reductase, EC 1.1.1.100
   NADPH + 3-oxotetradecanoyl-[acp] <-> NADP(+) + (R)-3-hydroxytetradecanoyl-[acp]  (cytosol)

22. 3-hydroxyacyl-[acyl-carrier-protein] dehydrase, EC 4.2.1.61
   (R)-3-hydroxytetradecanoyl-[acp] -> H2O + trans-tetradec-2-enoyl-[acp]  (cytosol)

23. 3-oxoacyl-[acyl-carrier-protein] reductase, EC 1.1.1.100
   NADPH + 3-oxostearoyl-[acp] <-> NADP(+) + 3-hydroxyoctadecanoyl-[acp]  (cytosol)

24. 3-hydroxyacyl-[acyl-carrier-protein] dehydrase, EC 4.2.1.61
   3-hydroxyoctadecanoyl-[acp] -> H2O + trans-octadec-2-enoyl-[acp]  (cytosol)

25. [Acyl-carrier-protein] acetyltransferase, EC 2.3.1.38
   coenzyme A + stearoyl-[acp] <-> octadecanoyl-CoA + acyl-carrier protein  (cytosol)

26. [Acyl-carrier-protein] acetyltransferase, EC 2.3.1.38
   coenzyme A + decanoyl-[acp] <-> decanoyl-CoA + acyl-carrier protein  (cytosol)

27. [Acyl-carrier-protein] acetyltransferase, EC 2.3.1.38
   coenzyme A + dodecanoyl-[acp] <-> lauroyl-CoA + acyl-carrier protein  (cytosol)

28. [Acyl-carrier-protein] acetyltransferase, EC 2.3.1.38
   coenzyme A + tetradecanoyl-[acp] <-> myristoyl-CoA + acyl-carrier protein  (cytosol)

29. [Acyl-carrier-protein] acetyltransferase, EC 2.3.1.38
   coenzyme A + hexadecanoyl-[acp] <-> palmitoyl-CoA + acyl-carrier protein  (cytosol)

30. [Acyl-carrier-protein] acetyltransferase, EC 2.3.1.38
   acetyl-CoA + acyl-carrier protein <-> coenzyme A + acetyl-[acp]  (cytosol)

31. Acyl-[acyl-carrier-protein] hydrolase, EC 3.1.2.14
   H2O + stearoyl-[acp] -> stearic acid + acyl-carrier protein  (cytosol)

32. Acyl-[acyl-carrier-protein] hydrolase, EC 3.1.2.14
   H2O + tetradecanoyl-[acp] -> myristic acid + acyl-carrier protein  (cytosol)

33. Acyl-[acyl-carrier-protein] hydrolase, EC 3.1.2.14
   H2O + dodecanoyl-[acp] -> lauric acid + acyl-carrier protein  (cytosol)

34. 3-oxoacyl-[acyl-carrier-protein] synthase, EC 2.3.1.41
   dodecanoyl-[acp] + malonyl-[acp] -> CO2 + 3-oxotetradecanoyl-[acp] + acyl-carrier protein  (cytosol)

35. 3-oxoacyl-[acyl-carrier-protein] synthase, EC 2.3.1.41
   decanoyl-[acp] + malonyl-[acp] -> CO2 + 3-oxododecanoyl-[acp] + acyl-carrier protein  (cytosol)

36. 3-oxoacyl-[acyl-carrier-protein] synthase, EC 2.3.1.41
   malonyl-[acp] + octanoyl-[acp] -> CO2 + 3-oxodecanoyl-[acp] + acyl-carrier protein  (cytosol)

37. 3-oxoacyl-[acyl-carrier-protein] synthase, EC 2.3.1.41
   malonyl-[acp] + hexanoyl-[acp] -> CO2 + 3-oxooctanoyl-[acp] + acyl-carrier protein  (cytosol)

38. 3-oxoacyl-[acyl-carrier-protein] synthase, EC 2.3.1.41
   malonyl-[acp] + butyryl-[acp] -> CO2 + 3-oxohexanoyl-[acp] + acyl-carrier protein  (cytosol)

39. 3-oxoacyl-[acyl-carrier-protein] synthase, EC 2.3.1.41
   hexadecanoyl-[acp] + malonyl-[acp] -> CO2 + 3-oxostearoyl-[acp] + acyl-carrier protein  (cytosol)

40. Acyl-[acyl-carrier-protein] hydrolase, EC 3.1.2.14
   H2O + hexadecanoyl-[acp] -> palmitic acid + acyl-carrier protein  (cytosol)

Subsystem: Cytosolic fatty acid synthesis